One subsystem of AGORA2 Acinetobacter baumannii MDR TJ, a genome-scale metabolic model of Acinetobacter baumannii MDR TJ, version 2.01: 3 reactions and 1 gene.

1. Myo-Inositol 1-Phosphatase, EC 3.1.3.25
   H2O + 1D-myo-inositol 1-phosphate(2-) → myo-inositol + phosphate  (cytosol)
   Genes: ABTJ_RS01905

2. Myo-Inositol 3-Phosphatase, EC 3.1.3.25
   H2O + 1D-myo-inositol 3-phosphate(2-) → myo-inositol + phosphate  (cytosol)
   Genes: ABTJ_RS01905

3. Myo-Inositol 4-Phosphatase, EC 3.1.3.25
   H2O + 1D-myo-inositol 4-phosphate(2-) → myo-inositol + phosphate  (cytosol)
   Genes: ABTJ_RS01905

Subsystem: Inositol phosphate metabolism